SRR9222392.asm1 (Gibbons-Lab/2021_microbiome_course_data): Alanine and Aspartate Metabolism
Organism: an organism or community that the file does not name
8 reactions and 14 genes.
The model file names no subsystems; reactions are grouped by the subsystem or pathway that their identifiers have in BiGG, VMH, KEGG or MetaCyc, so a group may be only a fragment of its pathway.

- L-Alanine <=> D-Alanine in the cytosol. Alanine racemase (EC 5.1.1.1), encoded by k79_174_17 or k79_755_28.
- D-Alanine + FAD + H2O => FADH2 + Ammonium + Pyruvate in the cytosol. D-Amino acid dehydrogenase (EC 1.4.99.1), encoded by k79_699_29.
- 2-Oxoglutarate + L-Alanine <=> L-Glutamate + Pyruvate in the cytosol. L-alanine transaminase (EC 2.6.1.2), encoded by k79_286_8 or k79_467_16.
- 2-Oxoglutarate + L-Aspartate <=> L-Glutamate + Oxaloacetate in the cytosol. Aspartate transaminase (EC 2.6.1.1), encoded by k79_286_8 or k79_467_16 or k79_645_86 or k79_878_34 or k79_884_85.
- L-Asparagine + H2O => L-Aspartate + Ammonium in the periplasm. L-asparaginase (EC 3.5.1.1, 3.5.1.38, 3.5.5.4), encoded by k79_645_99.
- L-Asparagine + H2O => L-Aspartate + Ammonium in the cytosol. L-asparaginase (EC 3.5.1.1, 3.5.1.38, 3.5.5.4), encoded by k79_343_69 or k79_343_72 or k79_645_99 or k79_778_28.
- L-Aspartate + ATP + L-Glutamine + H2O => AMP + L-Asparagine + L-Glutamate + H+ + Diphosphate in the cytosol. Asparagine synthase (glutamine-hydrolysing) (EC 6.3.5.4), encoded by k79_343_72 or k79_719_90.
- L-Aspartate + ATP + Ammonium => AMP + L-Asparagine + H+ + Diphosphate in the cytosol. Asparagine synthetase (EC 6.3.1.1, 6.3.5.4), encoded by k79_343_72 or k79_645_99 or k79_845_99.